# Naphthalene degradation - Escherichia coli K-12 BW2952
KEGG pathway ebw00626
Organism: Escherichia coli K-12 BW2952 (Prokaryotes > Bacteria > Enterobacteria > Escherichia)
Genes are placed on KEGG's reference pathway by orthology. The organism may not use every step.
Class: Metabolism > Xenobiotics biodegradation and metabolism

Reactions
1-Hydroxymethylnaphthalene => 1-Naphthaldehyde. 1-Hydroxymethylnaphthalene + NAD+ <=> 1-Naphthaldehyde + NADH + H+ (R06917, EC 1.1.1.1). Catalysed by S-(hydroxymethyl)glutathione dehydrogenase / alcohol dehydrogenase: frmA (BWG_0245); acetaldehyde dehydrogenase / alcohol dehydrogenase: adhE (BWG_1066); alcohol dehydrogenase, propanol-preferring: adhP (BWG_1299); alcohol dehydrogenase: yiaY (BWG_3279).
(2-Naphthyl)methanol => 2-Naphthaldehyde. (2-Naphthyl)methanol + NAD+ <=> 2-Naphthaldehyde + NADH + H+ (R06927, EC 1.1.1.1). Catalysed by S-(hydroxymethyl)glutathione dehydrogenase / alcohol dehydrogenase: frmA; acetaldehyde dehydrogenase / alcohol dehydrogenase: adhE; alcohol dehydrogenase, propanol-preferring: adhP; alcohol dehydrogenase: yiaY.
